Path2Models BMID000000142731: genome-scale metabolic model of Helicobacter pylori (strain India7)
Generated automatically from KEGG and MetaCyc with the SuBliMinaL Toolbox for the Path2Models project (PMID 24180668). The file also holds 696 placeholder transport steps without genes, one for each metabolite, which are not listed.

The model has 605 reactions, 1334 metabolites and 330 genes. Metabolites by compartment: intracellular 651, extracellular 650, biomass 33.
The model assigns no subsystems; reactions are grouped by the KEGG pathway of their KEGG reaction, so a group may be only a fragment of its pathway. Arrows are two-way because the pipeline did not curate directions.

Subsystems (reactions, genes):
- Purine metabolism: 58, 36
- Fatty acid biosynthesis: 42, 10
- Pyrimidine metabolism: 38, 34
- Glycolysis / Gluconeogenesis: 29, 22
- Arginine and proline metabolism: 29, 15
- Phenylalanine, tyrosine and tryptophan biosynthesis: 27, 17
- Amino sugar and nucleotide sugar metabolism: 24, 20
- Aminoacyl-tRNA biosynthesis: 23, 26
- Alanine, aspartate and glutamate metabolism: 22, 14
- Cysteine and methionine metabolism: 21, 16
- Pyruvate metabolism: 20, 23
- Lipopolysaccharide biosynthesis: 20, 17
- Glycerophospholipid metabolism: 19, 12
- Folate biosynthesis: 19, 13
- Methane metabolism: 18, 17
- Pentose phosphate pathway: 18, 14
- Citrate cycle (TCA cycle): 18, 15
- Carbon fixation pathways in prokaryotes: 16, 25
- Terpenoid backbone biosynthesis: 16, 11
- Pantothenate and CoA biosynthesis: 16, 10
- Biotin metabolism: 16, 10
- Glycine, serine and threonine metabolism: 15, 13
- Glyoxylate and dicarboxylate metabolism: 15, 11
- Carbon fixation in photosynthetic organisms: 13, 11
- Lysine biosynthesis: 13, 11
- Peptidoglycan biosynthesis: 13, 9
- Reactions with no subsystem: 12, 21
- Nicotinate and nicotinamide metabolism: 12, 7
- Porphyrin and chlorophyll metabolism: 12, 13
- Valine, leucine and isoleucine biosynthesis: 11, 2
- Fructose and mannose metabolism: 10, 7
- Glutathione metabolism: 10, 5
- Nitrogen metabolism: 10, 8
- Thiamine metabolism: 10, 7
- Valine, leucine and isoleucine degradation: 9, 12
- Ubiquinone and other terpenoid-quinone biosynthesis: 9, 5
- One carbon pool by folate: 9, 5
- Riboflavin metabolism: 9, 6
- Propanoate metabolism: 8, 13
- Cyanoamino acid metabolism: 6, 4
- D-Glutamine and D-glutamate metabolism: 6, 6
- Phenylalanine metabolism: 6, 3
- Starch and sucrose metabolism: 5, 4
- Galactose metabolism: 5, 4
- Butanoate metabolism: 5, 10
- Biosynthesis of unsaturated fatty acids: 5, 4
- Taurine and hypotaurine metabolism: 5, 6
- Selenocompound metabolism: 5, 5
- Glycerolipid metabolism: 4, 4
- Ether lipid metabolism: 4, 1
- Tryptophan metabolism: 3, 4
- Glucosinolate biosynthesis: 3, 1
- beta-Alanine metabolism: 3, 3
- Tyrosine metabolism: 3, 1
- Vitamin B6 metabolism: 3, 3
- Pentose and glucuronate interconversions: 2, 2
- Fatty acid degradation: 2, 1
- Synthesis and degradation of ketone bodies: 2, 3
- Benzoate degradation: 2, 3
- Sulfur metabolism: 2, 2
- Tropane, piperidine and pyridine alkaloid biosynthesis: 2, 1
- Styrene degradation: 2, 1
- Novobiocin biosynthesis: 2, 2
- Isoquinoline alkaloid biosynthesis: 2, 1
- D-Alanine metabolism: 2, 2
- Streptomycin biosynthesis: 2, 2
- Arachidonic acid metabolism: 2, 2
- alpha-Linolenic acid metabolism: 2, 1
- Inositol phosphate metabolism: 1, 1
- Fatty acid elongation: 1, 1
- Lysine degradation: 1, 1
- Atrazine degradation: 1, 2
- Dioxin degradation: 1, 2
- Benzoxazinoid biosynthesis: 1, 1
- Butirosin and neomycin biosynthesis: 1, 1
- Tetracycline biosynthesis: 1, 4
- Aflatoxin biosynthesis: 1, 4
- Linoleic acid metabolism: 1, 1
- Zeatin biosynthesis: 1, 1
- Xylene degradation: 1, 2
- Biosynthesis of ansamycins: 1, 1
- Phosphonate and phosphinate metabolism: 1, 1
- Aminobenzoate degradation: 1, 1
- Nitrotoluene degradation: 1, 4

Biomass reaction BIOMASS_REACTION: glycine + L-tyrosine zwitterion + L-aspartate(1-) + L-lysinium(1+) + L-threonine zwitterion + L-isoleucine zwitterion + L-leucine zwitterion + L-valine zwitterion + L-argininium(1+) + L-asparagine zwitterion + glutamate(1-) + L-glutamine zwitterion + L-proline + L-histidine zwitterion + L-alanine zwitterion + L-serine + L-cysteine zwitterion + L-methionine zwitterion + L-phenylalanine + L-tryptophan zwitterion + AMP + GMP(3-) + CMP + UMP(2-) + dAMP + dGMP(2-) + dCMP(2-) + dTMP + glycogen + ATP => ADP + phosphate + biomass